One subsystem of Model Exported from COBRA Toolbox (emilpaulitz/PCM), a genome-scale metabolic model of an organism or community that the file does not name: 4 reactions and 2 genes.

reaction | equation | compartment | EC | gene rule | PMID
chorismate hydroxymutase | 2 H+, proton + Chorismate + 2.85024 prot_Q9M9V6 -> Isochorismate | chloroplast | 5.4.4.2 | At1g18870 | -
chorismate hydroxymutase (reversible) | Isochorismate + 9.62747 prot_Q9M9V6 -> 2 H+, proton + Chorismate | chloroplast | 5.4.4.2 | At1g18870 | -
chorismate hydroxymutase | 2 H+, proton + Chorismate + 2.85887 prot_Q9S7H8 -> Isochorismate | chloroplast | 5.4.4.2 | At1g74710 | -
chorismate hydroxymutase (reversible) | Isochorismate + 9.65664 prot_Q9S7H8 -> 2 H+, proton + Chorismate | chloroplast | 5.4.4.2 | At1g74710 | -

Genes: At1g18870, At1g74710

Subsystem: MetaCyc:salicylate biosynthesis II